gluconeogenesis II (Methanobacterium thermoautotrophicum) in Lactiplantibacillus plantarum WCFS1
Subsystem of LPL_RA8 (Devlin-Moyer/macaw), a genome-scale metabolic model of Lactiplantibacillus plantarum WCFS1. It holds 6 reactions and 8 genes.

- fructose 1,6-bisphosphate ⇌ glycerone phosphate + D-glyceraldehyde 3-phosphate in the system. D-fructose-1,6-bisphosphate D-glyceraldehyde-3-phosphate-lyase (glycerone-phosphate-forming);fructose-bisphosphate aldolase;fructose bisphosphate aldolase;fructose-1,6-bisphosphate aldolase;fructose-1,6-biphosphate aldolase;fructose-1,6-phosphate aldolase (EC 4.1.2.13), encoded by lp_0330.
- D-glyceraldehyde 3-phosphate ⇌ glycerone phosphate in the system. triosephosphate isomerase;triose-phosphate isomerase;D-glyceraldehyde-3-phosphate aldose-ketose-isomerase;triose phosphate isomerase (EC 5.3.1.1), encoded by lp_0791.
- D-glucose-6-phosphate ⇌ beta-D-fructofuranose 6-phosphate in the system. phosphoglucose isomerase;glucose-6-phosphate isomerase;Glucose-6-phosphate isomerase;glucose 6-phosphate isomerase;phosphohexose isomerase (EC 5.3.1.9), encoded by lp_2502.
- 2-phospho-D-glycerate ⇌ phosphoenolpyruvate + H2O in the system. enolase;phosphoglycerate enolase;phosphopyruvate hydratase (EC 4.2.1.11), encoded by lp_0792 or lp_1920.
- ADP + phosphoenolpyruvate + H+ → ATP + pyruvate in the system. pyruvate kinase (EC 2.7.1.40), encoded by lp_1897.
- ATP + hydrogencarbonate + pyruvate → ADP + oxaloacetate + H+ + phosphate in the system. pyruvate carboxylase (EC 6.4.1.1), encoded by lp_0590 or lp_2136.